One subsystem of EMBL GEMs Tessaracoccus massiliensis SIT6, a genome-scale metabolic model of Tessaracoccus massiliensis SIT6: 5 reactions and 1 gene.
The model file names no subsystems; reactions are grouped by the subsystem or pathway that their identifiers have in BiGG, VMH, KEGG or MetaCyc, so a group may be only a fragment of its pathway.

1. Dehydroshikimate dehydratase, EC 4.2.1.118
   3-Dehydroshikimate → H2O + 3,4-Dihydroxybenzoate  (cytosol)

2. Protocatechuate 3 4 dioxygenase, EC 1.13.11.3
   O2 + 3,4-Dihydroxybenzoate → 2 H+ + Cis,cis-Butadiene-1,2,4-tricarboxylate  (cytosol)

3. MUCCY kt, EC 5.5.1.2
   H+ + Cis,cis-Butadiene-1,2,4-tricarboxylate → 4-Carboxymuconolactone  (cytosol)

4. 4CMLCL kt, EC 4.1.1.44
   H+ + 4-Carboxymuconolactone → CO2 + 5-Oxo-4,5-dihydrofuran-2-acetate  (cytosol)

5. 3-oxoadipate enol-lactone hydrolase, EC 3.1.1.24
   H2O + 5-Oxo-4,5-dihydrofuran-2-acetate → H+ + 3-Oxoadipate  (cytosol)
   Genes: WP_082031118.1

Subsystem: Aromatic Compounds Degradation, B Ketoadipate pathway